One subsystem of iAN840m (opencobra/m_model_collection), a genome-scale metabolic model of an organism or community that the file does not name: 3 reactions and 7 genes.
The model file names no subsystems; reactions are grouped by the subsystem or pathway that their identifiers have in BiGG, VMH, KEGG or MetaCyc, so a group may be only a fragment of its pathway.

reaction | equation | compartment | EC | gene rule | PMID
Fatty acid oxidation (tetradecanoate) | ATP_C10H12N5O13P3 + 6 Flavin adenine dinucleotide oxidized + 6 H2O_H2O + tetradecanoate n C140 + 6 Nicotinamide adenine dinucleotide + 7 Coenzyme A -> 7 Acetyl CoA + 6 Nicotinamide adenine dinucleotide reduced + Diphosphate_HO7P2 + 6 Flavin adenine dinucleotide reduced + 6 H_H + AMP_C10H12N5O7P | cytosol | - | (fAA1 and fadA and fadB and fadE) or (fAA1 and fadA and fadJ and fadE) or (fAA1 and fadI and fadB and fadE) or (fAA1 and fadI and fadJ and fadE) or (fadD and fadA and fadB and fadE) or (fadD and fadA and fadJ and fadE) or (fadD and fadI and fadB and fadE) or (fadD and fadI and fadJ and fadE) | -
Fatty acid oxidation (n C16:0) | ATP_C10H12N5O13P3 + 7 Flavin adenine dinucleotide oxidized + 7 H2O_H2O + Hexadecanoate n C160 + 7 Nicotinamide adenine dinucleotide + 8 Coenzyme A -> 8 Acetyl CoA + 7 Nicotinamide adenine dinucleotide reduced + Diphosphate_HO7P2 + 7 Flavin adenine dinucleotide reduced + 7 H_H + AMP_C10H12N5O7P | cytosol | - | (fAA1 and fadA and fadB and fadE) or (fAA1 and fadA and fadJ and fadE) or (fAA1 and fadI and fadB and fadE) or (fAA1 and fadI and fadJ and fadE) or (fadD and fadA and fadB and fadE) or (fadD and fadA and fadJ and fadE) or (fadD and fadI and fadB and fadE) or (fadD and fadI and fadJ and fadE) | -
Fatty acid oxidation (octadecanoate) | ATP_C10H12N5O13P3 + octadecanoate n C180 + 8 Flavin adenine dinucleotide oxidized + 8 H2O_H2O + 8 Nicotinamide adenine dinucleotide + 9 Coenzyme A -> 9 Acetyl CoA + 8 Nicotinamide adenine dinucleotide reduced + Diphosphate_HO7P2 + 8 Flavin adenine dinucleotide reduced + 8 H_H + AMP_C10H12N5O7P | cytosol | - | (fAA1 and fadA and fadB and fadE) or (fAA1 and fadA and fadJ and fadE) or (fAA1 and fadI and fadB and fadE) or (fAA1 and fadI and fadJ and fadE) or (fadD and fadA and fadB and fadE) or (fadD and fadA and fadJ and fadE) or (fadD and fadI and fadB and fadE) or (fadD and fadI and fadJ and fadE) | -

Subsystem: Fatty Acid Metabolism